Path2Models BMID000000140683: Biosynthesis of type II polyketide products
Organism: Gordonia polyisoprenivorans (strain DSM 44266 / VH2)
4 reactions and 3 genes.
The model assigns no subsystems; reactions are grouped by the KEGG pathway of their KEGG reaction, so a group may be only a fragment of its pathway. Arrows are two-way because the pipeline did not curate directions.

- 2 H(+) + NADH(2-) + flavin mononucleotide <-> FMNH2 + NAD(+) in the intracellular. FMNH2:NAD+ oxidoreductase (EC 1.5.1.-, 1.5.1.29, 1.5.1.39, 1.5.1.41, 1.5.1.42), encoded by GPOL_RS17965 [GPOL_c35840] or GPOL_RS22560 [GPOL_c44940] or MetaCyc_GJWY_2538_MONOMER.
- H2O + Dihydrokalafungin <-> dioxygen + 5-Deoxodihydrokalafungin in the intracellular. R06696, no gene assigned.
- H2O + (S)-DNPA <-> 2-((1R,3S),-1',9'-dihydroxy-1'-methyl-10'-oxo-3',4',5',10'-tetrahydro-1H-benzo[g]isochromen-3'-yl)acetate in the intracellular. R09308 (EC 4.2.1.-), no gene assigned.
- (S)-4-(3'-acetyl-5'-hydroxy-4'-oxo-1',4'-dihydronapthalen-2'-yl)-3-hydroxybutanoate <-> 2-((1R,3S),-1',9'-dihydroxy-1'-methyl-10'-oxo-3',4',5',10'-tetrahydro-1H-benzo[g]isochromen-3'-yl)acetate in the intracellular. R09307, no gene assigned.